Presqualene diphosphate phosphatase (gene PPAPDC2, UniProt Q8IY26, HMDBP07321, locus 9p24.1); also called PPAP2 domain-containing protein 2, Phosphatidic acid phosphatase type 2 domain-containing protein 2 (part 2 of 11)

Organism: Homo sapiens

Associated metabolites:
PA(18:1(11Z)/20:4(5Z,8Z,11Z,14Z)-OH(16R)); PA(18:1(11Z)/20:4(5Z,8Z,11Z,14Z)-OH(17)); PA(18:1(11Z)/20:4(5Z,8Z,11Z,14Z)-OH(18R)); PA(18:1(11Z)/20:4(5Z,8Z,11Z,14Z)-OH(19S)); PA(18:1(11Z)/20:4(5Z,8Z,11Z,14Z)-OH(20)); PA(18:1(11Z)/20:4(6E,8Z,11Z,13E)-2OH(5S,15S)); PA(18:1(11Z)/20:4(6E,8Z,11Z,14Z)+=O(5)); PA(18:1(11Z)/20:4(6E,8Z,11Z,14Z)-OH(5S)); PA(18:1(11Z)/20:4(6Z,8E,10E,14Z)-2OH(5S,12R)); PA(18:1(11Z)/20:4(7E,9E,11Z,13E)-3OH(5S,6R,15S)); PA(18:1(11Z)/20:4(8Z,11Z,14Z,17Z)); PA(18:1(11Z)/20:4(8Z,11Z,14Z,17Z)-2OH(5S,6R)); PA(18:1(11Z)/20:5(5Z,8Z,10E,14Z,17Z)-OH(12)); PA(18:1(11Z)/20:5(5Z,8Z,11Z,14Z,16E)-OH(18)); PA(18:1(11Z)/20:5(5Z,8Z,11Z,14Z,16E)-OH(18R)); PA(18:1(11Z)/20:5(5Z,8Z,11Z,14Z,17Z)); PA(18:1(11Z)/20:5(6E,8Z,11Z,14Z,17Z)-OH(5)); PA(18:1(11Z)/20:5(7Z,9Z,11E,13E,17Z)-3OH(5,6,15)); PA(18:1(11Z)/22:0); PA(18:1(11Z)/22:1(13Z)); PA(18:1(11Z)/22:2(13Z,16Z)); PA(18:1(11Z)/22:4(7Z,10Z,13Z,16Z)); PA(18:1(11Z)/22:5(4Z,7Z,10Z,13Z,16Z)); PA(18:1(11Z)/22:5(4Z,7Z,10Z,13Z,19Z)-O(16,17)); PA(18:1(11Z)/22:5(7Z,10Z,13Z,16Z,19Z)); PA(18:1(11Z)/22:6(4Z,7Z,10Z,12E,16Z,19Z)-OH(14)); PA(18:1(11Z)/22:6(4Z,7Z,10Z,13E,15E,19Z)-OH(17)); PA(18:1(11Z)/22:6(4Z,7Z,10Z,13Z,16Z,19Z)); PA(18:1(11Z)/22:6(4Z,7Z,11E,13Z,15E,19Z)-2OH(10S,17)); PA(18:1(11Z)/22:6(4Z,8Z,10Z,13Z,16Z,19Z)-OH(7)); PA(18:1(11Z)/22:6(5Z,7Z,10Z,13Z,16Z,19Z)-OH(4)); PA(18:1(11Z)/22:6(5Z,8E,10Z,13Z,15E,19Z)-2OH(7S, 17S)); PA(18:1(11Z)/24:0); PA(18:1(11Z)/24:1(15Z)); PA(18:1(11Z)/5-iso PGF2VI); PA(18:1(11Z)/6 keto-PGF1alpha); PA(18:1(11Z)/LTE4); PA(18:1(11Z)/PGD1); PA(18:1(11Z)/PGD2); PA(18:1(11Z)/PGE1); PA(18:1(11Z)/PGE2); PA(18:1(11Z)/PGF1alpha); PA(18:1(11Z)/PGF2alpha); PA(18:1(11Z)/PGJ2); PA(18:1(11Z)/TXB2); PA(18:1(12Z)-2OH(9,10)/10:0); PA(18:1(12Z)-2OH(9,10)/12:0); PA(18:1(12Z)-2OH(9,10)/13:0); PA(18:1(12Z)-2OH(9,10)/14:0); PA(18:1(12Z)-2OH(9,10)/14:1(9Z)); PA(18:1(12Z)-2OH(9,10)/15:0); PA(18:1(12Z)-2OH(9,10)/16:0); PA(18:1(12Z)-2OH(9,10)/16:1(9Z)); PA(18:1(12Z)-2OH(9,10)/17:0); PA(18:1(12Z)-2OH(9,10)/18:0); PA(18:1(12Z)-2OH(9,10)/18:1(11Z)); PA(18:1(12Z)-2OH(9,10)/18:1(9Z)); PA(18:1(12Z)-2OH(9,10)/18:2(9Z,11Z)); PA(18:1(12Z)-2OH(9,10)/18:2(9Z,12Z)); PA(18:1(12Z)-2OH(9,10)/18:3(6Z,9Z,12Z)); PA(18:1(12Z)-2OH(9,10)/18:3(9Z,12Z,15Z)); PA(18:1(12Z)-2OH(9,10)/18:4(6Z,9Z,12Z,15Z)); PA(18:1(12Z)-2OH(9,10)/19:0); PA(18:1(12Z)-2OH(9,10)/19:2(10Z,13Z)); PA(18:1(12Z)-2OH(9,10)/20:0); PA(18:1(12Z)-2OH(9,10)/20:1(11Z)); PA(18:1(12Z)-2OH(9,10)/20:2(11Z,14Z)); PA(18:1(12Z)-2OH(9,10)/20:3(5Z,8Z,11Z)); PA(18:1(12Z)-2OH(9,10)/20:3(8Z,11Z,14Z)); PA(18:1(12Z)-2OH(9,10)/20:4(5Z,8Z,11Z,14Z)); PA(18:1(12Z)-2OH(9,10)/20:4(8Z,11Z,14Z,17Z)); PA(18:1(12Z)-2OH(9,10)/20:5(5Z,8Z,11Z,14Z,17Z)); PA(18:1(12Z)-2OH(9,10)/21:0); PA(18:1(12Z)-2OH(9,10)/22:0); PA(18:1(12Z)-2OH(9,10)/22:1(13Z)); PA(18:1(12Z)-2OH(9,10)/22:2(13Z,16Z)); PA(18:1(12Z)-2OH(9,10)/22:4(7Z,10Z,13Z,16Z)); PA(18:1(12Z)-2OH(9,10)/22:5(4Z,7Z,10Z,13Z,16Z)); PA(18:1(12Z)-2OH(9,10)/22:5(7Z,10Z,13Z,16Z,19Z)); PA(18:1(12Z)-2OH(9,10)/22:6(4Z,7Z,10Z,13Z,16Z,19Z)); PA(18:1(12Z)-2OH(9,10)/24:0); PA(18:1(12Z)-2OH(9,10)/24:1(15Z)); PA(18:1(12Z)-2OH(9,10)/2:0); PA(18:1(12Z)-2OH(9,10)/8:0); PA(18:1(12Z)-2OH(9,10)/a-13:0); PA(18:1(12Z)-2OH(9,10)/a-15:0); PA(18:1(12Z)-2OH(9,10)/a-17:0); PA(18:1(12Z)-2OH(9,10)/a-21:0); PA(18:1(12Z)-2OH(9,10)/a-25:0); PA(18:1(12Z)-2OH(9,10)/i-12:0); PA(18:1(12Z)-2OH(9,10)/i-13:0); PA(18:1(12Z)-2OH(9,10)/i-14:0); PA(18:1(12Z)-2OH(9,10)/i-15:0); PA(18:1(12Z)-2OH(9,10)/i-16:0); PA(18:1(12Z)-2OH(9,10)/i-17:0); PA(18:1(12Z)-2OH(9,10)/i-18:0); PA(18:1(12Z)-2OH(9,10)/i-19:0); PA(18:1(12Z)-2OH(9,10)/i-20:0); PA(18:1(12Z)-2OH(9,10)/i-21:0); PA(18:1(12Z)-2OH(9,10)/i-22:0); PA(18:1(12Z)-2OH(9,10)/i-24:0); PA(18:1(12Z)-2OH(9,10)/P-16:0); PA(18:1(12Z)-O(9S,10R)/10:0); PA(18:1(12Z)-O(9S,10R)/12:0); PA(18:1(12Z)-O(9S,10R)/13:0); PA(18:1(12Z)-O(9S,10R)/14:0); PA(18:1(12Z)-O(9S,10R)/14:1(9Z)); PA(18:1(12Z)-O(9S,10R)/15:0); PA(18:1(12Z)-O(9S,10R)/16:0); PA(18:1(12Z)-O(9S,10R)/16:1(9Z)); PA(18:1(12Z)-O(9S,10R)/17:0); PA(18:1(12Z)-O(9S,10R)/18:0); PA(18:1(12Z)-O(9S,10R)/18:1(11Z)); PA(18:1(12Z)-O(9S,10R)/18:1(9Z)); PA(18:1(12Z)-O(9S,10R)/18:2(9Z,11Z)); PA(18:1(12Z)-O(9S,10R)/18:2(9Z,12Z)); PA(18:1(12Z)-O(9S,10R)/18:3(6Z,9Z,12Z)); PA(18:1(12Z)-O(9S,10R)/18:3(9Z,12Z,15Z)); PA(18:1(12Z)-O(9S,10R)/18:4(6Z,9Z,12Z,15Z)); PA(18:1(12Z)-O(9S,10R)/19:0); PA(18:1(12Z)-O(9S,10R)/19:2(10Z,13Z)); PA(18:1(12Z)-O(9S,10R)/20:0); PA(18:1(12Z)-O(9S,10R)/20:1(11Z)); PA(18:1(12Z)-O(9S,10R)/20:2(11Z,14Z)); PA(18:1(12Z)-O(9S,10R)/20:3(5Z,8Z,11Z)); PA(18:1(12Z)-O(9S,10R)/20:3(8Z,11Z,14Z)); PA(18:1(12Z)-O(9S,10R)/20:4(5Z,8Z,11Z,14Z)); PA(18:1(12Z)-O(9S,10R)/20:4(8Z,11Z,14Z,17Z)); PA(18:1(12Z)-O(9S,10R)/20:5(5Z,8Z,11Z,14Z,17Z)); PA(18:1(12Z)-O(9S,10R)/21:0); PA(18:1(12Z)-O(9S,10R)/22:0); PA(18:1(12Z)-O(9S,10R)/22:1(13Z)); PA(18:1(12Z)-O(9S,10R)/22:2(13Z,16Z)); PA(18:1(12Z)-O(9S,10R)/22:4(7Z,10Z,13Z,16Z)); PA(18:1(12Z)-O(9S,10R)/22:5(4Z,7Z,10Z,13Z,16Z)); PA(18:1(12Z)-O(9S,10R)/22:5(7Z,10Z,13Z,16Z,19Z)); PA(18:1(12Z)-O(9S,10R)/22:6(4Z,7Z,10Z,13Z,16Z,19Z)); PA(18:1(12Z)-O(9S,10R)/24:0); PA(18:1(12Z)-O(9S,10R)/24:1(15Z)); PA(18:1(12Z)-O(9S,10R)/2:0); PA(18:1(12Z)-O(9S,10R)/8:0); PA(18:1(12Z)-O(9S,10R)/a-13:0); PA(18:1(12Z)-O(9S,10R)/a-15:0); PA(18:1(12Z)-O(9S,10R)/a-17:0); PA(18:1(12Z)-O(9S,10R)/a-21:0); PA(18:1(12Z)-O(9S,10R)/a-25:0); PA(18:1(12Z)-O(9S,10R)/i-12:0); PA(18:1(12Z)-O(9S,10R)/i-13:0); PA(18:1(12Z)-O(9S,10R)/i-14:0); PA(18:1(12Z)-O(9S,10R)/i-15:0); PA(18:1(12Z)-O(9S,10R)/i-16:0); PA(18:1(12Z)-O(9S,10R)/i-17:0); PA(18:1(12Z)-O(9S,10R)/i-18:0); PA(18:1(12Z)-O(9S,10R)/i-19:0); PA(18:1(12Z)-O(9S,10R)/i-20:0); PA(18:1(12Z)-O(9S,10R)/i-21:0); PA(18:1(12Z)-O(9S,10R)/i-22:0); PA(18:1(12Z)-O(9S,10R)/i-24:0); PA(18:1(12Z)-O(9S,10R)/P-16:0); PA(18:1(9Z)-O(12,13)/10:0); PA(18:1(9Z)-O(12,13)/12:0); PA(18:1(9Z)-O(12,13)/13:0); PA(18:1(9Z)-O(12,13)/14:0); PA(18:1(9Z)-O(12,13)/14:1(9Z)); PA(18:1(9Z)-O(12,13)/15:0); PA(18:1(9Z)-O(12,13)/16:0); PA(18:1(9Z)-O(12,13)/16:1(9Z)); PA(18:1(9Z)-O(12,13)/17:0); PA(18:1(9Z)-O(12,13)/18:0); PA(18:1(9Z)-O(12,13)/18:1(11Z)); PA(18:1(9Z)-O(12,13)/18:1(9Z)); PA(18:1(9Z)-O(12,13)/18:2(9Z,11Z)); PA(18:1(9Z)-O(12,13)/18:2(9Z,12Z)); PA(18:1(9Z)-O(12,13)/18:3(6Z,9Z,12Z)); PA(18:1(9Z)-O(12,13)/18:3(9Z,12Z,15Z)); PA(18:1(9Z)-O(12,13)/18:4(6Z,9Z,12Z,15Z)); PA(18:1(9Z)-O(12,13)/19:0); PA(18:1(9Z)-O(12,13)/19:2(10Z,13Z)); PA(18:1(9Z)-O(12,13)/20:0); PA(18:1(9Z)-O(12,13)/20:1(11Z)); PA(18:1(9Z)-O(12,13)/20:2(11Z,14Z)); PA(18:1(9Z)-O(12,13)/20:3(5Z,8Z,11Z)); PA(18:1(9Z)-O(12,13)/20:3(8Z,11Z,14Z)); PA(18:1(9Z)-O(12,13)/20:4(5Z,8Z,11Z,14Z)); PA(18:1(9Z)-O(12,13)/20:4(8Z,11Z,14Z,17Z)); PA(18:1(9Z)-O(12,13)/20:5(5Z,8Z,11Z,14Z,17Z)); PA(18:1(9Z)-O(12,13)/21:0); PA(18:1(9Z)-O(12,13)/22:0); PA(18:1(9Z)-O(12,13)/22:1(13Z)); PA(18:1(9Z)-O(12,13)/22:2(13Z,16Z)); PA(18:1(9Z)-O(12,13)/22:4(7Z,10Z,13Z,16Z)); PA(18:1(9Z)-O(12,13)/22:5(4Z,7Z,10Z,13Z,16Z)); PA(18:1(9Z)-O(12,13)/22:5(7Z,10Z,13Z,16Z,19Z)); PA(18:1(9Z)-O(12,13)/22:6(4Z,7Z,10Z,13Z,16Z,19Z)); PA(18:1(9Z)-O(12,13)/24:0); PA(18:1(9Z)-O(12,13)/24:1(15Z)); PA(18:1(9Z)-O(12,13)/2:0); PA(18:1(9Z)-O(12,13)/8:0); PA(18:1(9Z)-O(12,13)/a-13:0); PA(18:1(9Z)-O(12,13)/a-15:0); PA(18:1(9Z)-O(12,13)/a-17:0); PA(18:1(9Z)-O(12,13)/a-21:0); PA(18:1(9Z)-O(12,13)/a-25:0); PA(18:1(9Z)-O(12,13)/i-12:0); PA(18:1(9Z)-O(12,13)/i-13:0); PA(18:1(9Z)-O(12,13)/i-14:0); PA(18:1(9Z)-O(12,13)/i-15:0); PA(18:1(9Z)-O(12,13)/i-16:0); PA(18:1(9Z)-O(12,13)/i-17:0); PA(18:1(9Z)-O(12,13)/i-18:0); PA(18:1(9Z)-O(12,13)/i-19:0); PA(18:1(9Z)-O(12,13)/i-20:0); PA(18:1(9Z)-O(12,13)/i-21:0); PA(18:1(9Z)-O(12,13)/i-22:0); PA(18:1(9Z)-O(12,13)/i-24:0); PA(18:1(9Z)-O(12,13)/P-16:0); PA(18:1(9Z)/14:0); PA(18:1(9Z)/14:1(9Z)); PA(18:1(9Z)/15:0); PA(18:1(9Z)/16:0); PA(18:1(9Z)/16:1(9Z)); PA(18:1(9Z)/18:0); PA(18:1(9Z)/18:1(12Z)-2OH(9,10)); PA(18:1(9Z)/18:1(12Z)-O(9S,10R)); PA(18:1(9Z)/18:1(9Z)-O(12,13)); PA(18:1(9Z)/18:2(10E,12Z)+=O(9)); PA(18:1(9Z)/18:2(9Z,11E)+=O(13)); PA(18:1(9Z)/18:2(9Z,12Z)); PA(18:1(9Z)/18:3(10,12,15)-OH(9)); PA(18:1(9Z)/18:3(6Z,9Z,12Z)); PA(18:1(9Z)/18:3(9,11,15)-OH(13)); PA(18:1(9Z)/18:3(9Z,12Z,15Z)); PA(18:1(9Z)/18:4(6Z,9Z,12Z,15Z)); PA(18:1(9Z)/20:0); PA(18:1(9Z)/20:1(11Z)); PA(18:1(9Z)/20:2(11Z,14Z)); PA(18:1(9Z)/20:3(5Z,11Z,14Z)-O(8,9)); PA(18:1(9Z)/20:3(5Z,8Z,11Z)); PA(18:1(9Z)/20:3(5Z,8Z,11Z)-O(14R,15S)); PA(18:1(9Z)/20:3(5Z,8Z,14Z)-O(11S,12R)); PA(18:1(9Z)/20:3(6,8,11)-OH(5)); PA(18:1(9Z)/20:3(8Z,11Z,14Z)); PA(18:1(9Z)/20:3(8Z,11Z,14Z)-2OH(5,6)); PA(18:1(9Z)/20:3(8Z,11Z,14Z)-O(5,6)); PA(18:1(9Z)/20:4(5E,8Z,12Z,14Z)-OH(11R)); PA(18:1(9Z)/20:4(5Z,7E,11Z,14Z)-OH(9)); PA(18:1(9Z)/20:4(5Z,8Z,10E,14Z)-OH(12S)); PA(18:1(9Z)/20:4(5Z,8Z,11Z,13E)+=O(15)); PA(18:1(9Z)/20:4(5Z,8Z,11Z,13E)-OH(15S)); PA(18:1(9Z)/20:4(5Z,8Z,11Z,14Z)); PA(18:1(9Z)/20:4(5Z,8Z,11Z,14Z)-OH(16R)); PA(18:1(9Z)/20:4(5Z,8Z,11Z,14Z)-OH(17)); PA(18:1(9Z)/20:4(5Z,8Z,11Z,14Z)-OH(18R)); PA(18:1(9Z)/20:4(5Z,8Z,11Z,14Z)-OH(19S)); PA(18:1(9Z)/20:4(5Z,8Z,11Z,14Z)-OH(20)); PA(18:1(9Z)/20:4(6E,8Z,11Z,13E)-2OH(5S,15S)); PA(18:1(9Z)/20:4(6E,8Z,11Z,14Z)+=O(5)); PA(18:1(9Z)/20:4(6E,8Z,11Z,14Z)-OH(5S)); PA(18:1(9Z)/20:4(6Z,8E,10E,14Z)-2OH(5S,12R)); PA(18:1(9Z)/20:4(7E,9E,11Z,13E)-3OH(5S,6R,15S)); PA(18:1(9Z)/20:4(8Z,11Z,14Z,17Z)); PA(18:1(9Z)/20:4(8Z,11Z,14Z,17Z)-2OH(5S,6R)); PA(18:1(9Z)/20:5(5Z,8Z,10E,14Z,17Z)-OH(12)); PA(18:1(9Z)/20:5(5Z,8Z,11Z,14Z,16E)-OH(18)); PA(18:1(9Z)/20:5(5Z,8Z,11Z,14Z,16E)-OH(18R)); PA(18:1(9Z)/20:5(5Z,8Z,11Z,14Z,17Z)); PA(18:1(9Z)/20:5(6E,8Z,11Z,14Z,17Z)-OH(5)); PA(18:1(9Z)/20:5(7Z,9Z,11E,13E,17Z)-3OH(5,6,15)); PA(18:1(9Z)/22:0); PA(18:1(9Z)/22:1(13Z)); PA(18:1(9Z)/22:2(13Z,16Z)); PA(18:1(9Z)/22:4(7Z,10Z,13Z,16Z)); PA(18:1(9Z)/22:5(4Z,7Z,10Z,13Z,16Z)); PA(18:1(9Z)/22:5(4Z,7Z,10Z,13Z,19Z)-O(16,17)); PA(18:1(9Z)/22:5(7Z,10Z,13Z,16Z,19Z)); PA(18:1(9Z)/22:6(4Z,7Z,10Z,12E,16Z,19Z)-OH(14)); PA(18:1(9Z)/22:6(4Z,7Z,10Z,13E,15E,19Z)-OH(17)); PA(18:1(9Z)/22:6(4Z,7Z,10Z,13Z,16Z,19Z)); PA(18:1(9Z)/22:6(4Z,7Z,11E,13Z,15E,19Z)-2OH(10S,17)); PA(18:1(9Z)/22:6(4Z,8Z,10Z,13Z,16Z,19Z)-OH(7)); PA(18:1(9Z)/22:6(5Z,7Z,10Z,13Z,16Z,19Z)-OH(4)); PA(18:1(9Z)/22:6(5Z,8E,10Z,13Z,15E,19Z)-2OH(7S, 17S)); PA(18:1(9Z)/24:0); PA(18:1(9Z)/24:1(15Z)); PA(18:1(9Z)/5-iso PGF2VI); PA(18:1(9Z)/6 keto-PGF1alpha); PA(18:1(9Z)/LTE4); PA(18:1(9Z)/PGD1); PA(18:1(9Z)/PGD2); PA(18:1(9Z)/PGE1); PA(18:1(9Z)/PGE2); PA(18:1(9Z)/PGF1alpha); PA(18:1(9Z)/PGF2alpha); PA(18:1(9Z)/PGJ2); PA(18:1(9Z)/TXB2); PA(18:2(10E,12Z)+=O(9)/10:0); PA(18:2(10E,12Z)+=O(9)/12:0); PA(18:2(10E,12Z)+=O(9)/13:0); PA(18:2(10E,12Z)+=O(9)/14:0); PA(18:2(10E,12Z)+=O(9)/14:1(9Z)); PA(18:2(10E,12Z)+=O(9)/15:0); PA(18:2(10E,12Z)+=O(9)/16:0); PA(18:2(10E,12Z)+=O(9)/16:1(9Z)); PA(18:2(10E,12Z)+=O(9)/17:0); PA(18:2(10E,12Z)+=O(9)/18:0); PA(18:2(10E,12Z)+=O(9)/18:1(11Z)); PA(18:2(10E,12Z)+=O(9)/18:1(9Z)); PA(18:2(10E,12Z)+=O(9)/18:2(9Z,11Z)); PA(18:2(10E,12Z)+=O(9)/18:2(9Z,12Z)); PA(18:2(10E,12Z)+=O(9)/18:3(6Z,9Z,12Z)); PA(18:2(10E,12Z)+=O(9)/18:3(9Z,12Z,15Z)); PA(18:2(10E,12Z)+=O(9)/18:4(6Z,9Z,12Z,15Z)); PA(18:2(10E,12Z)+=O(9)/19:0); PA(18:2(10E,12Z)+=O(9)/19:2(10Z,13Z)); PA(18:2(10E,12Z)+=O(9)/20:0); PA(18:2(10E,12Z)+=O(9)/20:1(11Z)); PA(18:2(10E,12Z)+=O(9)/20:2(11Z,14Z)); PA(18:2(10E,12Z)+=O(9)/20:3(5Z,8Z,11Z)); PA(18:2(10E,12Z)+=O(9)/20:3(8Z,11Z,14Z)); PA(18:2(10E,12Z)+=O(9)/20:4(5Z,8Z,11Z,14Z)); PA(18:2(10E,12Z)+=O(9)/20:4(8Z,11Z,14Z,17Z)); PA(18:2(10E,12Z)+=O(9)/20:5(5Z,8Z,11Z,14Z,17Z)); PA(18:2(10E,12Z)+=O(9)/21:0); PA(18:2(10E,12Z)+=O(9)/22:0); PA(18:2(10E,12Z)+=O(9)/22:1(13Z)); PA(18:2(10E,12Z)+=O(9)/22:2(13Z,16Z)); PA(18:2(10E,12Z)+=O(9)/22:4(7Z,10Z,13Z,16Z)); PA(18:2(10E,12Z)+=O(9)/22:5(4Z,7Z,10Z,13Z,16Z)); PA(18:2(10E,12Z)+=O(9)/22:5(7Z,10Z,13Z,16Z,19Z)); PA(18:2(10E,12Z)+=O(9)/22:6(4Z,7Z,10Z,13Z,16Z,19Z)); PA(18:2(10E,12Z)+=O(9)/24:0); PA(18:2(10E,12Z)+=O(9)/24:1(15Z)); PA(18:2(10E,12Z)+=O(9)/2:0); PA(18:2(10E,12Z)+=O(9)/8:0); PA(18:2(10E,12Z)+=O(9)/a-13:0); PA(18:2(10E,12Z)+=O(9)/a-15:0); PA(18:2(10E,12Z)+=O(9)/a-17:0); PA(18:2(10E,12Z)+=O(9)/a-21:0); PA(18:2(10E,12Z)+=O(9)/a-25:0); PA(18:2(10E,12Z)+=O(9)/i-12:0); PA(18:2(10E,12Z)+=O(9)/i-13:0); PA(18:2(10E,12Z)+=O(9)/i-14:0); PA(18:2(10E,12Z)+=O(9)/i-15:0); PA(18:2(10E,12Z)+=O(9)/i-16:0); PA(18:2(10E,12Z)+=O(9)/i-17:0); PA(18:2(10E,12Z)+=O(9)/i-18:0); PA(18:2(10E,12Z)+=O(9)/i-19:0); PA(18:2(10E,12Z)+=O(9)/i-20:0); PA(18:2(10E,12Z)+=O(9)/i-21:0); PA(18:2(10E,12Z)+=O(9)/i-22:0); PA(18:2(10E,12Z)+=O(9)/i-24:0); PA(18:2(10E,12Z)+=O(9)/P-16:0); PA(18:2(9Z,11E)+=O(13)/10:0); PA(18:2(9Z,11E)+=O(13)/12:0); PA(18:2(9Z,11E)+=O(13)/13:0); PA(18:2(9Z,11E)+=O(13)/14:0); PA(18:2(9Z,11E)+=O(13)/14:1(9Z)); PA(18:2(9Z,11E)+=O(13)/15:0); PA(18:2(9Z,11E)+=O(13)/16:0); PA(18:2(9Z,11E)+=O(13)/16:1(9Z)); PA(18:2(9Z,11E)+=O(13)/17:0); PA(18:2(9Z,11E)+=O(13)/18:0); PA(18:2(9Z,11E)+=O(13)/18:1(11Z)); PA(18:2(9Z,11E)+=O(13)/18:1(9Z)); PA(18:2(9Z,11E)+=O(13)/18:2(9Z,11Z)); PA(18:2(9Z,11E)+=O(13)/18:2(9Z,12Z)); PA(18:2(9Z,11E)+=O(13)/18:3(6Z,9Z,12Z)); PA(18:2(9Z,11E)+=O(13)/18:3(9Z,12Z,15Z)); PA(18:2(9Z,11E)+=O(13)/18:4(6Z,9Z,12Z,15Z)); PA(18:2(9Z,11E)+=O(13)/19:0); PA(18:2(9Z,11E)+=O(13)/19:2(10Z,13Z)); PA(18:2(9Z,11E)+=O(13)/20:0); PA(18:2(9Z,11E)+=O(13)/20:1(11Z)); PA(18:2(9Z,11E)+=O(13)/20:2(11Z,14Z)); PA(18:2(9Z,11E)+=O(13)/20:3(5Z,8Z,11Z)); PA(18:2(9Z,11E)+=O(13)/20:3(8Z,11Z,14Z)); PA(18:2(9Z,11E)+=O(13)/20:4(5Z,8Z,11Z,14Z)); PA(18:2(9Z,11E)+=O(13)/20:4(8Z,11Z,14Z,17Z)); PA(18:2(9Z,11E)+=O(13)/20:5(5Z,8Z,11Z,14Z,17Z)); PA(18:2(9Z,11E)+=O(13)/21:0); PA(18:2(9Z,11E)+=O(13)/22:0); PA(18:2(9Z,11E)+=O(13)/22:1(13Z)); PA(18:2(9Z,11E)+=O(13)/22:2(13Z,16Z)); PA(18:2(9Z,11E)+=O(13)/22:4(7Z,10Z,13Z,16Z)); PA(18:2(9Z,11E)+=O(13)/22:5(4Z,7Z,10Z,13Z,16Z)); PA(18:2(9Z,11E)+=O(13)/22:5(7Z,10Z,13Z,16Z,19Z)); PA(18:2(9Z,11E)+=O(13)/22:6(4Z,7Z,10Z,13Z,16Z,19Z)); PA(18:2(9Z,11E)+=O(13)/24:0); PA(18:2(9Z,11E)+=O(13)/24:1(15Z)); PA(18:2(9Z,11E)+=O(13)/2:0); PA(18:2(9Z,11E)+=O(13)/8:0); PA(18:2(9Z,11E)+=O(13)/a-13:0); PA(18:2(9Z,11E)+=O(13)/a-15:0); PA(18:2(9Z,11E)+=O(13)/a-17:0); PA(18:2(9Z,11E)+=O(13)/a-21:0); PA(18:2(9Z,11E)+=O(13)/a-25:0); PA(18:2(9Z,11E)+=O(13)/i-12:0); PA(18:2(9Z,11E)+=O(13)/i-13:0); PA(18:2(9Z,11E)+=O(13)/i-14:0); PA(18:2(9Z,11E)+=O(13)/i-15:0); PA(18:2(9Z,11E)+=O(13)/i-16:0); PA(18:2(9Z,11E)+=O(13)/i-17:0); PA(18:2(9Z,11E)+=O(13)/i-18:0); PA(18:2(9Z,11E)+=O(13)/i-19:0); PA(18:2(9Z,11E)+=O(13)/i-20:0); PA(18:2(9Z,11E)+=O(13)/i-21:0); PA(18:2(9Z,11E)+=O(13)/i-22:0); PA(18:2(9Z,11E)+=O(13)/i-24:0); PA(18:2(9Z,11E)+=O(13)/P-16:0); PA(18:2(9Z,11Z)/18:1(12Z)-2OH(9,10)); PA(18:2(9Z,11Z)/18:1(12Z)-O(9S,10R)); PA(18:2(9Z,11Z)/18:1(9Z)-O(12,13)); PA(18:2(9Z,11Z)/18:2(10E,12Z)+=O(9)); PA(18:2(9Z,11Z)/18:2(9Z,11E)+=O(13)); PA(18:2(9Z,11Z)/18:3(10,12,15)-OH(9)); PA(18:2(9Z,11Z)/18:3(9,11,15)-OH(13)); PA(18:2(9Z,11Z)/20:3(5Z,11Z,14Z)-O(8,9)); PA(18:2(9Z,11Z)/20:3(5Z,8Z,11Z)-O(14R,15S)); PA(18:2(9Z,11Z)/20:3(5Z,8Z,14Z)-O(11S,12R)); PA(18:2(9Z,11Z)/20:3(6,8,11)-OH(5)); PA(18:2(9Z,11Z)/20:3(8Z,11Z,14Z)-2OH(5,6)); PA(18:2(9Z,11Z)/20:3(8Z,11Z,14Z)-O(5,6)); PA(18:2(9Z,11Z)/20:4(5E,8Z,12Z,14Z)-OH(11R)); PA(18:2(9Z,11Z)/20:4(5Z,7E,11Z,14Z)-OH(9)); PA(18:2(9Z,11Z)/20:4(5Z,8Z,10E,14Z)-OH(12S)); PA(18:2(9Z,11Z)/20:4(5Z,8Z,11Z,13E)+=O(15)); PA(18:2(9Z,11Z)/20:4(5Z,8Z,11Z,13E)-OH(15S)); PA(18:2(9Z,11Z)/20:4(5Z,8Z,11Z,14Z)-OH(16R)); PA(18:2(9Z,11Z)/20:4(5Z,8Z,11Z,14Z)-OH(17)); PA(18:2(9Z,11Z)/20:4(5Z,8Z,11Z,14Z)-OH(18R)); PA(18:2(9Z,11Z)/20:4(5Z,8Z,11Z,14Z)-OH(19S)); PA(18:2(9Z,11Z)/20:4(5Z,8Z,11Z,14Z)-OH(20)); PA(18:2(9Z,11Z)/20:4(6E,8Z,11Z,13E)-2OH(5S,15S)); PA(18:2(9Z,11Z)/20:4(6E,8Z,11Z,14Z)+=O(5)); PA(18:2(9Z,11Z)/20:4(6E,8Z,11Z,14Z)-OH(5S)); PA(18:2(9Z,11Z)/20:4(6Z,8E,10E,14Z)-2OH(5S,12R)); PA(18:2(9Z,11Z)/20:4(7E,9E,11Z,13E)-3OH(5S,6R,15S)); PA(18:2(9Z,11Z)/20:4(8Z,11Z,14Z,17Z)-2OH(5S,6R)); PA(18:2(9Z,11Z)/20:5(5Z,8Z,10E,14Z,17Z)-OH(12)); PA(18:2(9Z,11Z)/20:5(5Z,8Z,11Z,14Z,16E)-OH(18)); PA(18:2(9Z,11Z)/20:5(5Z,8Z,11Z,14Z,16E)-OH(18R)); PA(18:2(9Z,11Z)/20:5(6E,8Z,11Z,14Z,17Z)-OH(5)); PA(18:2(9Z,11Z)/20:5(7Z,9Z,11E,13E,17Z)-3OH(5,6,15)); PA(18:2(9Z,11Z)/22:5(4Z,7Z,10Z,13Z,19Z)-O(16,17)); PA(18:2(9Z,11Z)/22:6(4Z,7Z,10Z,12E,16Z,19Z)-OH(14)); PA(18:2(9Z,11Z)/22:6(4Z,7Z,10Z,13E,15E,19Z)-OH(17)); PA(18:2(9Z,11Z)/22:6(4Z,7Z,11E,13Z,15E,19Z)-2OH(10S,17)); PA(18:2(9Z,11Z)/22:6(4Z,8Z,10Z,13Z,16Z,19Z)-OH(7)); PA(18:2(9Z,11Z)/22:6(5Z,7Z,10Z,13Z,16Z,19Z)-OH(4)); PA(18:2(9Z,11Z)/22:6(5Z,8E,10Z,13Z,15E,19Z)-2OH(7S, 17S)); PA(18:2(9Z,11Z)/5-iso PGF2VI); PA(18:2(9Z,11Z)/6 keto-PGF1alpha); PA(18:2(9Z,11Z)/LTE4); PA(18:2(9Z,11Z)/PGD1); PA(18:2(9Z,11Z)/PGD2); PA(18:2(9Z,11Z)/PGE1); PA(18:2(9Z,11Z)/PGE2); PA(18:2(9Z,11Z)/PGF1alpha); PA(18:2(9Z,11Z)/PGF2alpha); PA(18:2(9Z,11Z)/PGJ2); PA(18:2(9Z,11Z)/TXB2); PA(18:2(9Z,12Z)/14:0); PA(18:2(9Z,12Z)/14:1(9Z)); PA(18:2(9Z,12Z)/15:0); PA(18:2(9Z,12Z)/16:0); PA(18:2(9Z,12Z)/16:1(9Z)); PA(18:2(9Z,12Z)/18:0); PA(18:2(9Z,12Z)/18:1(11Z)); PA(18:2(9Z,12Z)/18:1(12Z)-2OH(9,10)); PA(18:2(9Z,12Z)/18:1(12Z)-O(9S,10R)); PA(18:2(9Z,12Z)/18:1(9Z)); PA(18:2(9Z,12Z)/18:1(9Z)-O(12,13)); PA(18:2(9Z,12Z)/18:2(10E,12Z)+=O(9)); PA(18:2(9Z,12Z)/18:2(9Z,11E)+=O(13)); PA(18:2(9Z,12Z)/18:2(9Z,12Z)); PA(18:2(9Z,12Z)/18:3(10,12,15)-OH(9)); PA(18:2(9Z,12Z)/18:3(6Z,9Z,12Z)); PA(18:2(9Z,12Z)/18:3(9,11,15)-OH(13)); PA(18:2(9Z,12Z)/18:3(9Z,12Z,15Z)); PA(18:2(9Z,12Z)/18:4(6Z,9Z,12Z,15Z)); PA(18:2(9Z,12Z)/20:0); PA(18:2(9Z,12Z)/20:1(11Z)); PA(18:2(9Z,12Z)/20:2(11Z,14Z)); PA(18:2(9Z,12Z)/20:3(5Z,11Z,14Z)-O(8,9)); PA(18:2(9Z,12Z)/20:3(5Z,8Z,11Z)); PA(18:2(9Z,12Z)/20:3(5Z,8Z,11Z)-O(14R,15S)); PA(18:2(9Z,12Z)/20:3(5Z,8Z,14Z)-O(11S,12R)); PA(18:2(9Z,12Z)/20:3(6,8,11)-OH(5)); PA(18:2(9Z,12Z)/20:3(8Z,11Z,14Z)); PA(18:2(9Z,12Z)/20:3(8Z,11Z,14Z)-2OH(5,6)); PA(18:2(9Z,12Z)/20:3(8Z,11Z,14Z)-O(5,6)); PA(18:2(9Z,12Z)/20:4(5E,8Z,12Z,14Z)-OH(11R)); PA(18:2(9Z,12Z)/20:4(5Z,7E,11Z,14Z)-OH(9)); PA(18:2(9Z,12Z)/20:4(5Z,8Z,10E,14Z)-OH(12S)); PA(18:2(9Z,12Z)/20:4(5Z,8Z,11Z,13E)+=O(15)); PA(18:2(9Z,12Z)/20:4(5Z,8Z,11Z,13E)-OH(15S)); PA(18:2(9Z,12Z)/20:4(5Z,8Z,11Z,14Z)); PA(18:2(9Z,12Z)/20:4(5Z,8Z,11Z,14Z)-OH(16R)); PA(18:2(9Z,12Z)/20:4(5Z,8Z,11Z,14Z)-OH(17)); PA(18:2(9Z,12Z)/20:4(5Z,8Z,11Z,14Z)-OH(18R)); PA(18:2(9Z,12Z)/20:4(5Z,8Z,11Z,14Z)-OH(19S)); PA(18:2(9Z,12Z)/20:4(5Z,8Z,11Z,14Z)-OH(20)); PA(18:2(9Z,12Z)/20:4(6E,8Z,11Z,13E)-2OH(5S,15S)); PA(18:2(9Z,12Z)/20:4(6E,8Z,11Z,14Z)+=O(5)); PA(18:2(9Z,12Z)/20:4(6E,8Z,11Z,14Z)-OH(5S)); PA(18:2(9Z,12Z)/20:4(6Z,8E,10E,14Z)-2OH(5S,12R)); PA(18:2(9Z,12Z)/20:4(7E,9E,11Z,13E)-3OH(5S,6R,15S)); PA(18:2(9Z,12Z)/20:4(8Z,11Z,14Z,17Z)); PA(18:2(9Z,12Z)/20:4(8Z,11Z,14Z,17Z)-2OH(5S,6R)); PA(18:2(9Z,12Z)/20:5(5Z,8Z,10E,14Z,17Z)-OH(12)); PA(18:2(9Z,12Z)/20:5(5Z,8Z,11Z,14Z,16E)-OH(18)); PA(18:2(9Z,12Z)/20:5(5Z,8Z,11Z,14Z,16E)-OH(18R)); PA(18:2(9Z,12Z)/20:5(5Z,8Z,11Z,14Z,17Z)); PA(18:2(9Z,12Z)/20:5(6E,8Z,11Z,14Z,17Z)-OH(5)); PA(18:2(9Z,12Z)/20:5(7Z,9Z,11E,13E,17Z)-3OH(5,6,15)); PA(18:2(9Z,12Z)/22:0); PA(18:2(9Z,12Z)/22:1(13Z)); PA(18:2(9Z,12Z)/22:2(13Z,16Z)); PA(18:2(9Z,12Z)/22:4(7Z,10Z,13Z,16Z)); PA(18:2(9Z,12Z)/22:5(4Z,7Z,10Z,13Z,16Z)); PA(18:2(9Z,12Z)/22:5(4Z,7Z,10Z,13Z,19Z)-O(16,17)); PA(18:2(9Z,12Z)/22:5(7Z,10Z,13Z,16Z,19Z)); PA(18:2(9Z,12Z)/22:6(4Z,7Z,10Z,12E,16Z,19Z)-OH(14)); PA(18:2(9Z,12Z)/22:6(4Z,7Z,10Z,13E,15E,19Z)-OH(17)); PA(18:2(9Z,12Z)/22:6(4Z,7Z,10Z,13Z,16Z,19Z)); PA(18:2(9Z,12Z)/22:6(4Z,7Z,11E,13Z,15E,19Z)-2OH(10S,17)); PA(18:2(9Z,12Z)/22:6(4Z,8Z,10Z,13Z,16Z,19Z)-OH(7)); PA(18:2(9Z,12Z)/22:6(5Z,7Z,10Z,13Z,16Z,19Z)-OH(4)); PA(18:2(9Z,12Z)/22:6(5Z,8E,10Z,13Z,15E,19Z)-2OH(7S, 17S)); PA(18:2(9Z,12Z)/24:0); PA(18:2(9Z,12Z)/24:1(15Z)); PA(18:2(9Z,12Z)/5-iso PGF2VI); PA(18:2(9Z,12Z)/6 keto-PGF1alpha); PA(18:2(9Z,12Z)/LTE4); PA(18:2(9Z,12Z)/PGD1); PA(18:2(9Z,12Z)/PGD2); PA(18:2(9Z,12Z)/PGE1); PA(18:2(9Z,12Z)/PGE2); PA(18:2(9Z,12Z)/PGF1alpha); PA(18:2(9Z,12Z)/PGF2alpha); PA(18:2(9Z,12Z)/PGJ2); PA(18:2(9Z,12Z)/TXB2); PA(18:3(10,12,15)-OH(9)/10:0); PA(18:3(10,12,15)-OH(9)/12:0); PA(18:3(10,12,15)-OH(9)/13:0); PA(18:3(10,12,15)-OH(9)/14:0); PA(18:3(10,12,15)-OH(9)/14:1(9Z)); PA(18:3(10,12,15)-OH(9)/15:0); PA(18:3(10,12,15)-OH(9)/16:0); PA(18:3(10,12,15)-OH(9)/16:1(9Z)); PA(18:3(10,12,15)-OH(9)/17:0); PA(18:3(10,12,15)-OH(9)/18:0); PA(18:3(10,12,15)-OH(9)/18:1(11Z)); PA(18:3(10,12,15)-OH(9)/18:1(9Z)); PA(18:3(10,12,15)-OH(9)/18:2(9Z,11Z)); PA(18:3(10,12,15)-OH(9)/18:2(9Z,12Z)); PA(18:3(10,12,15)-OH(9)/18:3(6Z,9Z,12Z)); PA(18:3(10,12,15)-OH(9)/18:3(9Z,12Z,15Z)); PA(18:3(10,12,15)-OH(9)/18:4(6Z,9Z,12Z,15Z)); PA(18:3(10,12,15)-OH(9)/19:0); PA(18:3(10,12,15)-OH(9)/19:2(10Z,13Z)); PA(18:3(10,12,15)-OH(9)/20:0); PA(18:3(10,12,15)-OH(9)/20:1(11Z)); PA(18:3(10,12,15)-OH(9)/20:2(11Z,14Z)); PA(18:3(10,12,15)-OH(9)/20:3(5Z,8Z,11Z)); PA(18:3(10,12,15)-OH(9)/20:3(8Z,11Z,14Z)); PA(18:3(10,12,15)-OH(9)/20:4(5Z,8Z,11Z,14Z)); PA(18:3(10,12,15)-OH(9)/20:4(8Z,11Z,14Z,17Z)); PA(18:3(10,12,15)-OH(9)/20:5(5Z,8Z,11Z,14Z,17Z)); PA(18:3(10,12,15)-OH(9)/21:0); PA(18:3(10,12,15)-OH(9)/22:0); PA(18:3(10,12,15)-OH(9)/22:1(13Z)); PA(18:3(10,12,15)-OH(9)/22:2(13Z,16Z)); PA(18:3(10,12,15)-OH(9)/22:4(7Z,10Z,13Z,16Z)); PA(18:3(10,12,15)-OH(9)/22:5(4Z,7Z,10Z,13Z,16Z)); PA(18:3(10,12,15)-OH(9)/22:5(7Z,10Z,13Z,16Z,19Z)); PA(18:3(10,12,15)-OH(9)/22:6(4Z,7Z,10Z,13Z,16Z,19Z)); PA(18:3(10,12,15)-OH(9)/24:0); PA(18:3(10,12,15)-OH(9)/24:1(15Z)); PA(18:3(10,12,15)-OH(9)/2:0); PA(18:3(10,12,15)-OH(9)/8:0); PA(18:3(10,12,15)-OH(9)/a-13:0); PA(18:3(10,12,15)-OH(9)/a-15:0); PA(18:3(10,12,15)-OH(9)/a-17:0); PA(18:3(10,12,15)-OH(9)/a-21:0); PA(18:3(10,12,15)-OH(9)/a-25:0); PA(18:3(10,12,15)-OH(9)/i-12:0); PA(18:3(10,12,15)-OH(9)/i-13:0); PA(18:3(10,12,15)-OH(9)/i-14:0); PA(18:3(10,12,15)-OH(9)/i-15:0); PA(18:3(10,12,15)-OH(9)/i-16:0); PA(18:3(10,12,15)-OH(9)/i-17:0); PA(18:3(10,12,15)-OH(9)/i-18:0); PA(18:3(10,12,15)-OH(9)/i-19:0); PA(18:3(10,12,15)-OH(9)/i-20:0); PA(18:3(10,12,15)-OH(9)/i-21:0); PA(18:3(10,12,15)-OH(9)/i-22:0); PA(18:3(10,12,15)-OH(9)/i-24:0); PA(18:3(10,12,15)-OH(9)/P-16:0); PA(18:3(6Z,9Z,12Z)/14:0); PA(18:3(6Z,9Z,12Z)/14:1(9Z)); PA(18:3(6Z,9Z,12Z)/15:0); PA(18:3(6Z,9Z,12Z)/16:0); PA(18:3(6Z,9Z,12Z)/16:1(9Z)); PA(18:3(6Z,9Z,12Z)/18:0); PA(18:3(6Z,9Z,12Z)/18:1(11Z)); PA(18:3(6Z,9Z,12Z)/18:1(12Z)-2OH(9,10)); PA(18:3(6Z,9Z,12Z)/18:1(12Z)-O(9S,10R)); PA(18:3(6Z,9Z,12Z)/18:1(9Z)); PA(18:3(6Z,9Z,12Z)/18:1(9Z)-O(12,13)); PA(18:3(6Z,9Z,12Z)/18:2(10E,12Z)+=O(9)); PA(18:3(6Z,9Z,12Z)/18:2(9Z,11E)+=O(13)); PA(18:3(6Z,9Z,12Z)/18:2(9Z,12Z)); PA(18:3(6Z,9Z,12Z)/18:3(10,12,15)-OH(9)); PA(18:3(6Z,9Z,12Z)/18:3(6Z,9Z,12Z)); PA(18:3(6Z,9Z,12Z)/18:3(9Z,12Z,15Z)); PA(18:3(6Z,9Z,12Z)/18:4(6Z,9Z,12Z,15Z)); PA(18:3(6Z,9Z,12Z)/20:0); PA(18:3(6Z,9Z,12Z)/20:1(11Z)); PA(18:3(6Z,9Z,12Z)/20:2(11Z,14Z)); PA(18:3(6Z,9Z,12Z)/20:3(5Z,11Z,14Z)-O(8,9)); PA(18:3(6Z,9Z,12Z)/20:3(5Z,8Z,11Z)); PA(18:3(6Z,9Z,12Z)/20:3(5Z,8Z,11Z)-O(14R,15S)); PA(18:3(6Z,9Z,12Z)/20:3(5Z,8Z,14Z)-O(11S,12R)); PA(18:3(6Z,9Z,12Z)/20:3(6,8,11)-OH(5)); PA(18:3(6Z,9Z,12Z)/20:3(8Z,11Z,14Z)); PA(18:3(6Z,9Z,12Z)/20:3(8Z,11Z,14Z)-2OH(5,6)); PA(18:3(6Z,9Z,12Z)/20:3(8Z,11Z,14Z)-O(5,6)); PA(18:3(6Z,9Z,12Z)/20:4(5E,8Z,12Z,14Z)-OH(11R)); PA(18:3(6Z,9Z,12Z)/20:4(5Z,7E,11Z,14Z)-OH(9)); PA(18:3(6Z,9Z,12Z)/20:4(5Z,8Z,10E,14Z)-OH(12S)); PA(18:3(6Z,9Z,12Z)/20:4(5Z,8Z,11Z,13E)+=O(15)); PA(18:3(6Z,9Z,12Z)/20:4(5Z,8Z,11Z,13E)-OH(15S)); PA(18:3(6Z,9Z,12Z)/20:4(5Z,8Z,11Z,14Z)); PA(18:3(6Z,9Z,12Z)/20:4(5Z,8Z,11Z,14Z)-OH(16R)); PA(18:3(6Z,9Z,12Z)/20:4(5Z,8Z,11Z,14Z)-OH(17)); PA(18:3(6Z,9Z,12Z)/20:4(5Z,8Z,11Z,14Z)-OH(18R)); PA(18:3(6Z,9Z,12Z)/20:4(5Z,8Z,11Z,14Z)-OH(19S)); PA(18:3(6Z,9Z,12Z)/20:4(5Z,8Z,11Z,14Z)-OH(20)); PA(18:3(6Z,9Z,12Z)/20:4(6E,8Z,11Z,13E)-2OH(5S,15S))